One subsystem of Escherichia_coli_K12_SEED_model (yw595/SEED), a genome-scale metabolic model of Escherichia coli K-12: 39 reactions and 9 genes.
The model file names no subsystems; reactions are grouped by the subsystem or pathway that their identifiers have in BiGG, VMH, KEGG or MetaCyc, so a group may be only a fragment of its pathway.

1. (3R)-3-Hydroxybutanoyl-[acyl-carrier-protein] hydro-lyase, EC 2.3.1.85
   (R)-3-Hydroxydecanoyl-[acyl-carrier protein] <=> H2O + (2E)-Decenoyl-[acp]  (cytosol)
   Genes: b0954orb0180

2. Decanoyl-[acyl-carrier protein]:malonyl-CoA, EC 1.3.1.9
   NADH + H+ + (2E)-Decenoyl-[acp] => NAD + Decanoyl-ACP  (cytosol)
   Genes: fabI [b1288]

3. Decanoyl-[acyl-carrier protein]:malonyl-[acyl-carrier-protein], EC 2.3.1.41
   H+ + Decanoyl-ACP + Malonyl-acyl-carrierprotein- => CO2 + 3-oxododecanoyl-acp + ACP  (cytosol)
   Genes: b2323orb1095

4. (3R)-3-Hydroxydodecanoyl-[acyl-carrier-protein]:NADP+ oxidoreductase, EC 1.1.1.100
   NADP + D-3-Hydroxydodecanoyl-[acp] <=> NADPH + H+ + 3-oxododecanoyl-acp  (cytosol)
   Genes: fabG [b1093]

5. acetyl-CoA:[acyl-carrier-protein] S-acetyltransferase, EC 2.3.1.180
   Acetyl-CoA + ACP <=> CoA + Acetyl-ACP  (cytosol)
   Genes: b1094andb1091

6. Acyl-[acyl-carrier-protein]:malonyl-[acyl-carrier-protein], EC 2.3.1.41
   H+ + Malonyl-acyl-carrierprotein- + Acetyl-ACP => CO2 + Acetoacetyl-ACP + ACP  (cytosol)
   Genes: b2323orb1095

7. malonyl-ACP:[acyl-carrier-protein] transferase, EC 2.3.1.39
   Malonyl-CoA + ACP <=> CoA + Malonyl-acyl-carrierprotein-  (cytosol)
   Genes: b1094andb1092

8. Octanoyl-[acyl-carrier protein]:malonyl-[acyl-carrier-protein], EC 2.3.1.41
   H+ + Octanoyl-ACP + Malonyl-acyl-carrierprotein- => CO2 + 3-oxodecanoyl-acp + ACP  (cytosol)
   Genes: b2323orb1095

9. (3R)-3-Hydroxydecanoyl-[acyl-carrier-protein]:NADP+ oxidoreductase, EC 1.1.1.100
   NADP + (R)-3-Hydroxydecanoyl-[acyl-carrier protein] <=> NADPH + H+ + 3-oxodecanoyl-acp  (cytosol)
   Genes: fabG [b1093]

10. dodecanoyl-[acyl-carrier-protein]:malonyl-[acyl-carrier-protein], EC 2.3.1.41
   H+ + Dodecanoyl-ACP + Malonyl-acyl-carrierprotein- => CO2 + 3-oxotetradecanoyl-acp + ACP  (cytosol)
   Genes: b2323orb1095

11. (3R)-3-Hydroxytetradecanoyl-[acyl-carrier-protein]:NADP+, EC 1.1.1.100
   NADP + HMA <=> NADPH + H+ + 3-oxotetradecanoyl-acp  (cytosol)
   Genes: fabG [b1093]

12. Tetradecanoyl-[acyl-carrier protein]:malonyl-[acyl-carrier-protein], EC 2.3.1.41
   H+ + Myristoyl-ACP + Malonyl-acyl-carrierprotein- => CO2 + 3-oxohexadecanoyl-acp + ACP  (cytosol)
   Genes: b2323orb1095

13. (3R)-3-Hydroxypalmitoyl-[acyl-carrier-protein]:NADP+ oxidoreductase, EC 1.1.1.100
   NADP + R-3-hydroxypalmitoyl-acyl-carrierprotein- <=> NADPH + H+ + 3-oxohexadecanoyl-acp  (cytosol)
   Genes: fabG [b1093]

14. butyryl-[acyl-carrier protein]:malonyl-[acyl-carrier-protein], EC 2.3.1.41
   H+ + Butyryl-ACP + Malonyl-acyl-carrierprotein- => CO2 + 3-Oxohexanoyl-[acp] + ACP  (cytosol)
   Genes: b2323orb1095

15. (3R)-3-Hydroxyhexanoyl-[acyl-carrier-protein]:NADP+ oxidoreductase, EC 1.1.1.100
   NADP + D-3-Hydroxyhexanoyl-[acp] <=> NADPH + H+ + 3-Oxohexanoyl-[acp]  (cytosol)
   Genes: fabG [b1093]

16. hexanoyl-[acyl-carrier protein]:malonyl-[acyl-carrier-protein], EC 2.3.1.41
   H+ + Hexanoyl-ACP + Malonyl-acyl-carrierprotein- => CO2 + 3-oxooctanoyl-acp + ACP  (cytosol)
   Genes: b2323orb1095

17. (3R)-3-Hydroxyoctanoyl-[acyl-carrier-protein]:NADP+ oxidoreductase, EC 1.1.1.100
   NADP + (R)-3-Hydroxyoctanoyl-[acyl-carrier protein] <=> NADPH + H+ + 3-oxooctanoyl-acp  (cytosol)
   Genes: fabG [b1093]

18. beta-ketoacyl-ACP synthase (2), EC 2.3.1.180
   Acetyl-CoA + H+ + Malonyl-acyl-carrierprotein- => CoA + CO2 + Acetoacetyl-ACP  (cytosol)
   Genes: fabH [b1091]

19. fatty-acyl-ACP hydrolase, EC 3.1.2.14
   H2O + Decanoyl-ACP => H+ + Decanoate + ACP  (cytosol)
   Genes: acpH [b0404]

20. Decanoyl-[acyl-carrier protein]:malonyl-CoA, EC 1.3.1.10
   NADPH + H+ + (2E)-Decenoyl-[acp] => NADP + Decanoyl-ACP  (cytosol)
   Genes: fabI [b1288]

21. (3R)-3-Hydroxybutanoyl-[acyl-carrier-protein] hydro-lyase, EC 2.3.1.85
   D-3-Hydroxydodecanoyl-[acp] <=> H2O + (2E)-Dodecenoyl-[acp]  (cytosol)
   Genes: b0954orb0180

22. Dodecanoyl-[acyl-carrier protein]:malonyl-CoA, EC 1.3.1.9
   NADH + H+ + (2E)-Dodecenoyl-[acp] => NAD + Dodecanoyl-ACP  (cytosol)
   Genes: fabI [b1288]

23. Dodecanoyl-[acyl-carrier-protein] hydrolase, EC 3.1.2.21
   H2O + Dodecanoyl-ACP => H+ + ddca + ACP  (cytosol)
   Genes: acpH [b0404]

24. Dodecanoyl-[acyl-carrier protein]: malonyl-CoA, EC 1.3.1.10
   NADPH + H+ + (2E)-Dodecenoyl-[acp] => NADP + Dodecanoyl-ACP  (cytosol)
   Genes: fabI [b1288]

25. (3R)-3-Hydroxypalmitoyl-[acyl-carrier-protein] hydro-lyase, EC 2.3.1.85
   HMA <=> H2O + (2E)-Tetradecenoyl-[acp]  (cytosol)
   Genes: b0954orb0180

26. Tetradecanoyl-[acyl-carrier protein]:malonyl-CoA, EC 1.3.1.9
   NADH + H+ + (2E)-Tetradecenoyl-[acp] => NAD + Myristoyl-ACP  (cytosol)
   Genes: fabI [b1288]

27. fatty-acyl-ACP hydrolase, EC 3.1.2.14
   H2O + Myristoyl-ACP => H+ + Myristic acid + ACP  (cytosol)
   Genes: acpH [b0404]

28. Tetradecanoyl-[acyl-carrier protein]:malonyl-CoA, EC 1.3.1.10
   NADPH + H+ + (2E)-Tetradecenoyl-[acp] => NADP + Myristoyl-ACP  (cytosol)
   Genes: fabI [b1288]

29. (3R)-3-Hydroxypalmitoyl-[acyl-carrier-protein] hydro-lyase, EC 2.3.1.85
   R-3-hydroxypalmitoyl-acyl-carrierprotein- <=> H2O + (2E)-Hexadecenoyl-[acp]  (cytosol)
   Genes: b0954orb0180

30. (3R)-3-Hydroxybutanoyl-[acyl-carrier-protein] hydro-lyase, EC 2.3.1.85
   D-3-Hydroxyhexanoyl-[acp] <=> H2O + (2E)-Hexenoyl-[acp]  (cytosol)
   Genes: b0954orb0180

31. Hexanoyl-[acyl-carrier protein]:malonyl-CoA, EC 1.3.1.9
   NADH + H+ + (2E)-Hexenoyl-[acp] => NAD + Hexanoyl-ACP  (cytosol)
   Genes: fabI [b1288]

32. Hexanoyl-[acyl-carrier protein]:oxoacyl- and enoyl-reducing and, EC 1.3.1.10
   NADPH + H+ + (2E)-Hexenoyl-[acp] => NADP + Hexanoyl-ACP  (cytosol)
   Genes: fabI [b1288]

33. (3R)-3-Hydroxybutanoyl-[acyl-carrier-protein] hydro-lyase, EC 2.3.1.85
   (R)-3-Hydroxyoctanoyl-[acyl-carrier protein] <=> H2O + (2E)-Octenoyl-[acp]  (cytosol)
   Genes: b0954orb0180

34. Octanoyl-[acyl-carrier protein]:malonyl-CoA, EC 1.3.1.9
   NADH + H+ + (2E)-Octenoyl-[acp] => NAD + Octanoyl-ACP  (cytosol)
   Genes: fabI [b1288]

35. fatty-acyl-ACP hydrolase, EC 3.1.2.14
   H2O + Octanoyl-ACP => H+ + octanoate + ACP  (cytosol)
   Genes: acpH [b0404]

36. Octanoyl-[acyl-carrier protein]:malonyl-CoA, EC 1.3.1.10
   NADPH + H+ + (2E)-Octenoyl-[acp] => NADP + Octanoyl-ACP  (cytosol)
   Genes: fabI [b1288]

37. Acetyl-CoA:carbon-dioxide ligase (ADP-forming), EC 6.4.1.2
   ATP + Acetyl-CoA + H2CO3 <=> ADP + Phosphate + H+ + Malonyl-CoA  (cytosol)
   Genes: b0185andb2316andb3255andb3256

38. Butyryl-[acyl-carrier protein]:malonyl-CoA, EC 1.3.1.9
   NADH + H+ + But-2-enoyl-[acyl-carrier protein] => NAD + Butyryl-ACP  (cytosol)
   Genes: fabI [b1288]

39. Butyryl-[acyl-carrier protein]:malonyl-CoA, EC 1.3.1.10
   NADPH + H+ + But-2-enoyl-[acyl-carrier protein] => NADP + Butyryl-ACP  (cytosol)
   Genes: fabI [b1288]

Genes: b0954orb0180, fabG, b2323orb1095, b0185andb2316andb3255andb3256, b1094andb1091, fabI, acpH, fabH, b1094andb1092

Subsystem: Fatty acid biosynthesis